Pathway: Basal transcription factors - Canis lupus dingo (dingo)
KEGG pathway clud03022
Organism: Canis lupus dingo (dingo) (Eukaryotes > Animals > Mammals > Carnivora)
The steps and any description are KEGG's general ones. This genome's genes are matched to them by orthology.
Class: Genetic Information Processing > Transcription

Genes:
- CDK7 (112660268): cyclin-dependent kinase 7 isoform X4 [K02202; EC 2.7.11.22, 2.7.11.23]
- TBPL1 (112644152): TATA box-binding protein-like 1 [K03120]
- TBP (112658264): TATA-box-binding protein isoform X1 [K03120]
- GTF2I (112646129): general transcription factor II-I isoform X4 [K03121]
- GTF2A1 (112657239): transcription initiation factor IIA subunit 1 isoform X1 [K03122]
- GTF2A1L (112671992): TFIIA-alpha and beta-like factor isoform X1 [K03122]
- GTF2A2 (112675838): transcription initiation factor IIA subunit 2 [K03123]
- GTF2B (112640924): LOW QUALITY PROTEIN: transcription initiation factor IIB [K03124]
- TAF1 (112671827): transcription initiation factor TFIID subunit 1 isoform X1 [K03125; EC 2.3.1.48, 2.7.11.1]
- 112655076: transcription initiation factor TFIID subunit 12 [K03126]
- 112658447: transcription initiation factor TFIID subunit 12-like [K03126]
- TAF12 (112660115): transcription initiation factor TFIID subunit 12 isoform X1 [K03126]
- 112655902: transcription initiation factor TFIID subunit 13 [K03127]
- TAF2 (112662047): transcription initiation factor TFIID subunit 2 isoform X1 [K03128]
- TAF4B (112647939): transcription initiation factor TFIID subunit 4B [K03129]
- TAF4 (112674219): LOW QUALITY PROTEIN: transcription initiation factor TFIID subunit 4 [K03129]
- TAF5L (112660785): TAF5-like RNA polymerase II p300/CBP-associated factor-associated factor 65 kDa subunit 5L isoform X1 [K03130]
- TAF5 (112672273): transcription initiation factor TFIID subunit 5 [K03130]
- TAF6 (112646256): transcription initiation factor TFIID subunit 6 isoform X2 [K03131]
- TAF6L (112659464): TAF6-like RNA polymerase II p300/CBP-associated factor-associated factor 65 kDa subunit 6L isoform X2 [K03131]
- TAF7L (112649420): transcription initiation factor TFIID subunit 7-like isoform X1 [K03132]
- TAF7 (112658955): transcription initiation factor TFIID subunit 7 [K03132]
- TAF9B (112671889): transcription initiation factor TFIID subunit 9B [K03133]
- TAF10 (112667562): transcription initiation factor TFIID subunit 10 [K03134]
- TAF11 (112641456): transcription initiation factor TFIID subunit 11 [K03135]
- GTF2E1 (112677477): general transcription factor IIE subunit 1 isoform X1 [K03136]
- GTF2E2 (112642388): transcription initiation factor IIE subunit beta isoform X1 [K03137]
- GTF2F1 (112666374): general transcription factor IIF subunit 1 isoform X1 [K03138]
- 112668256: general transcription factor IIF subunit 2-like [K03139; EC 5.6.2.-]
- GTF2F2 (112678864): general transcription factor IIF subunit 2 [K03139; EC 5.6.2.-]
- GTF2H1 (112667720): general transcription factor IIH subunit 1 [K03141]
- GTF2H2 (112660083): general transcription factor IIH subunit 2 [K03142]
- GTF2H3 (112676459): general transcription factor IIH subunit 3 isoform X1 [K03143]
- GTF2H4 (125752290): general transcription factor IIH subunit 4 isoform X1 [K03144]
- CCNH (112653255): cyclin-H isoform X1 [K06634]
- MNAT1 (112658079): CDK-activating kinase assembly factor MAT1 isoform X1 [K10842]
- ERCC3 (112652433): general transcription and DNA repair factor IIH helicase subunit XPB [K10843; EC 5.6.2.4]
- ERCC2 (112645304): general transcription and DNA repair factor IIH helicase subunit XPD isoform X1 [K10844; EC 5.6.2.3]
- GTF2H5 (112649172): general transcription factor IIH subunit 5 [K10845]
- TAF9 (112660179): transcription initiation factor TFIID subunit 9 [K14535]
- TAF8 (112641583): transcription initiation factor TFIID subunit 8 isoform X1 [K14649]
- TAF3 (112658821): transcription initiation factor TFIID subunit 3 isoform X1 [K14650]
- TAF15 (112655433): TATA-binding protein-associated factor 2N isoform X2 [K14651]
